Organism: Escherichia coli
Category: Metabolic

Description:
Phospholipids are membrane components in E. coli. The major phospholipids of E. coli are phosphatidylethanolamine, phosphatidylglycerol and cardiolipin. All phospholipids contain sn-glycerol-3-phosphate esterified with fatty acids at the sn-1 and sn-2 positions. The reaction starts from a glycerone phosphate (dihydroxyacetone phosphate) produced in glycolysis. The glycerone phosphate is transformed to a sn-glycerol 3-phosphate (glycerol 3 phosphate) by NADPH driven glycerol-3-phosphate dehydrogenase. Sn-glycerol 3-phosphate is transformed to a 1-acyl-sn-glycerol 3-phosphate(1-oleyl-2-lyso-phosphatidate , 1-palmitoylglycerol 3-phosphate , 1-stearoyl-sn-glycerol 3-phosphate). This can be achieve by a sn-glycerol-3-phosphate 1-0-acyltransferase that interacts either with a long-chain acyl-CoA or with an acyl-[acp]. The 1-acyl-sn-glycerol 3-phosphate is transformed into a 1,2-diacyl-sn-glycerol 3-phosphate through a 1-acylglycerol-3-phosphate O-acyltransferase. This compound is then converted into a CPD-diacylglycerol through a CTP (phosphatidate cytididyltransferase. CPD-diacylglycerol can be transformed either to a L-1-phosphatidylserine or a L-1-phosphatidylglycerol-phosphate through a phosphatidylserine synthase or a phosphatidylglycerophosphate synthase respectively. The L-1-phosphatidylserine transforms into L-1-phosphatidylethanolamine through a phosphatidylserine decarboxylase, o the other hand L-1-phosphatidylglycerol-phosphate gets transformed into a L-1-phosphatidyl-glycerol through a phosphatidylglycerophosphatase. These 2 products combines produce a cardiolipin and a ethanolamine. The L-1 phosphatidyl-glycerol can also interact with cardiolipin synthase resulting in a glycerol and a cardiolipin.

References:
PMID 26443744

Pathway: Phospholipid Biosynthesis CL(15:1(11Z)/15:1(9Z)/16:1(11Z)/18:1(9Z)) (PW761178)